Biosynthesis of unsaturated fatty acids - Anaeromyxobacter dehalogenans 2CP-C
KEGG pathway ade01040
Organism: Anaeromyxobacter dehalogenans 2CP-C (Prokaryotes > Bacteria > Myxococcota > Anaeromyxobacter)
Genes are placed on KEGG's reference pathway by orthology. The organism may not use every step.
Class: Metabolism > Lipid metabolism

Reactions
* Palmitoyl-CoA => Hexadecanoic acid. Palmitoyl-CoA + H2O <=> CoA + Hexadecanoic acid (R01274, EC 3.1.2.2, 3.1.2.-). Catalysed by acyl-CoA thioesterase I: Adeh_0068.
* Stearoyl-CoA => Oleoyl-CoA. Stearoyl-CoA + 2 Ferrocytochrome b5 + Oxygen + 2 H+ <=> Oleoyl-CoA + 2 Ferricytochrome b5 + 2 H2O (R02222, EC 1.14.19.1). Catalysed by stearoyl-CoA desaturase (Delta-9 desaturase): Adeh_1717.
* Palmitoyl-CoA => Palmitoleoyl-CoA. Palmitoyl-CoA + 2 Ferrocytochrome b5 + Oxygen + 2 H+ <=> Palmitoleoyl-CoA + 2 Ferricytochrome b5 + 2 H2O (R12173, EC 1.14.19.1). Catalysed by stearoyl-CoA desaturase (Delta-9 desaturase): Adeh_1717.
